Fatty acid biosynthesis in an organism or community that the file does not name
Subsystem of Generated from the BioCyc Pathway/Genome Database Ruegeria pomeroyi DSS-3 (C-CoMP-STC/rpom-fba), a genome-scale metabolic model of an organism or community that the file does not name. It holds 32 reactions and 22 genes.
The model file names no subsystems; reactions are grouped by the subsystem or pathway that their identifiers have in BiGG, VMH, KEGG or MetaCyc, so a group may be only a fragment of its pathway.

1. RXN-9550, EC 3.1.2.14
   a palmitoleoyl-[acp] + H2O => palmitoleate + a soluble [acyl-carrier protein] + H+  (CCO-CYTOSOL)

2. MALONYL-COA-ACP-TRANSACYL-RXN, EC 2.3.1.39
   malonyl-CoA + a soluble [acyl-carrier protein] => CoA + a malonyl-[acp]  (CCO-CYTOSOL)
   Genes: fabD [SPO_RS11540]

3. RXN-9527, EC 2.3.1.179, 2.3.1.41
   an octanoyl-[acp] + a malonyl-[acp] + H+ => a 3-oxodecanoyl-[acp] + CO2 + a soluble [acyl-carrier protein]  (CCO-CYTOSOL)
   Genes: fabF [SPO_RS11515] or fabB [SPO_RS22055]

4. RXN-9528, EC 1.1.1.100
   a 3-oxodecanoyl-[acp] + NADPH + H+ => a (3R)-3-hydroxydecanoyl-[acp] + NADP+  (CCO-CYTOSOL)
   Genes: fabG [SPO_RS11535]

5. RXN-9535, EC 2.3.1.179, 2.3.1.41
   a dodecanoyl-[acp] + a malonyl-[acp] + H+ => a 3-oxotetradecanoyl-[acp] + CO2 + a soluble [acyl-carrier protein]  (CCO-CYTOSOL)
   Genes: fabF [SPO_RS11515] or fabB [SPO_RS22055]

6. RXN-9536, EC 1.1.1.100
   a 3-oxotetradecanoyl-[acp] + NADPH + H+ => a (3R)-3-hydroxytetradecanoyl-[acp] + NADP+  (CCO-CYTOSOL)
   Genes: fabG [SPO_RS11535]

7. RXN-9537, EC 4.2.1.59
   a (3R)-3-hydroxytetradecanoyl-[acp] => a (2E)-tetradec-2-enoyl-[acp] + H2O  (CCO-CYTOSOL)
   Genes: fabZ [SPO_RS08490] or fabA [SPO_RS22070]

8. RXN-9662, EC 1.3.1.9
   a (2E)-tetradec-2-enoyl-[acp] + NADH + H+ => a myristoyl-[acp] + NAD+  (CCO-CYTOSOL)
   Genes: fabI [SPO_RS00565] or SPO_RS22050 or fabI [SPO_RS10860]

9. RXN-9539, EC 2.3.1.179, 2.3.1.41
   a myristoyl-[acp] + a malonyl-[acp] + H+ => a 3-oxohexadecanoyl-[acp] + CO2 + a soluble [acyl-carrier protein]  (CCO-CYTOSOL)
   Genes: fabF [SPO_RS11515] or fabB [SPO_RS22055]

10. RXN-9538, EC 1.3.1.10, 1.3.1.104, 1.3.1.39
   a (2E)-tetradec-2-enoyl-[acp] + NADPH + H+ => a myristoyl-[acp] + NADP+  (CCO-CYTOSOL)
   Genes: SPO_RS03500 or fabI [SPO_RS00565] or SPO_RS22050 or fabI [SPO_RS10860]

11. RXN-9516, EC 2.3.1.179, 2.3.1.41
   a butanoyl-[acp] + a malonyl-[acp] + H+ => a 3-oxohexanoyl-[acp] + CO2 + a soluble [acyl-carrier protein]  (CCO-CYTOSOL)
   Genes: fabF [SPO_RS11515] or fabB [SPO_RS22055]

12. 2.3.1.180-RXN
   acetyl-CoA + a malonyl-[acp] + H+ => an acetoacetyl-[acp] + CoA + CO2  (CCO-CYTOSOL)
   Genes: SPO_RS12660

13. RXN-9514, EC 1.1.1.100
   an acetoacetyl-[acp] + NADPH + H+ => a (3R)-3-hydroxybutanoyl-[acp] + NADP+  (CCO-CYTOSOL)
   Genes: fabG [SPO_RS11535]

14. 4.2.1.58-RXN, EC 4.2.1.59
   a (3R)-3-hydroxybutanoyl-[acp] => H2O + a (2E)-but-2-enoyl-[acp]  (CCO-CYTOSOL)
   Genes: fabZ [SPO_RS08490] or fabA [SPO_RS22070]

15. RXN-9531, EC 2.3.1.179, 2.3.1.41
   a decanoyl-[acp] + a malonyl-[acp] + H+ => a 3-oxododecanoyl-[acp] + CO2 + a soluble [acyl-carrier protein]  (CCO-CYTOSOL)
   Genes: fabF [SPO_RS11515] or fabB [SPO_RS22055]

16. RXN-9523, EC 2.3.1.179, 2.3.1.41
   a hexanoyl-[acp] + a malonyl-[acp] + H+ => a 3-oxooctanoyl-[acp] + CO2 + a soluble [acyl-carrier protein]  (CCO-CYTOSOL)
   Genes: fabF [SPO_RS11515] or fabB [SPO_RS22055]

17. RXN-9524, EC 1.1.1.100
   a 3-oxooctanoyl-[acp] + NADPH + H+ => a (3R)-3-hydroxyoctanoyl-[acp] + NADP+  (CCO-CYTOSOL)
   Genes: fabG [SPO_RS11535]

18. 4.2.1.59-RXN
   a (3R)-3-hydroxyoctanoyl-[acp] => a (2E)-oct-2-enoyl-[acp] + H2O  (CCO-CYTOSOL)
   Genes: fabZ [SPO_RS08490] or fabA [SPO_RS22070]

19. RXN-9659, EC 1.3.1.9
   a (2E)-oct-2-enoyl-[acp] + NADH + H+ => an octanoyl-[acp] + NAD+  (CCO-CYTOSOL)
   Genes: fabI [SPO_RS00565] or SPO_RS22050 or fabI [SPO_RS10860]

20. RXN-9526, EC 1.3.1.10, 1.3.1.104, 1.3.1.39
   a (2E)-oct-2-enoyl-[acp] + NADPH + H+ => an octanoyl-[acp] + NADP+  (CCO-CYTOSOL)
   Genes: SPO_RS03500 or fabI [SPO_RS00565] or SPO_RS22050 or fabI [SPO_RS10860]

21. ACETYL-COA-CARBOXYLTRANSFER-RXN, EC 6.4.1.2
   ATP + acetyl-CoA + hydrogencarbonate => ADP + phosphate + malonyl-CoA + H+  (CCO-CYTOSOL)
   Genes: SPO_RS12895 or SPO_RS21250 or SPO_RS02915 or accC [SPO_RS05085] or accB [SPO_RS05090] or SPO_RS18320 or accD [SPO_RS19370]

22. 5.3.3.14-RXN
   a (2E)-dec-2-enoyl-[acp] <=> a (3Z)-dec-3-enoyl-[acp]  (CCO-CYTOSOL)
   Genes: fabA [SPO_RS22070]

23. RXN-9548, EC 3.1.2.14
   a stearoyl-[acp] + H2O => stearate + a soluble [acyl-carrier protein] + H+  (CCO-CYTOSOL)

24. RXN-9658, EC 1.3.1.9
   a (2E)-hex-2-enoyl-[acp] + NADH + H+ => a hexanoyl-[acp] + NAD+  (CCO-CYTOSOL)
   Genes: fabI [SPO_RS00565] or SPO_RS22050 or fabI [SPO_RS10860]

25. RXN-9521, EC 1.3.1.10, 1.3.1.104, 1.3.1.39
   a (2E)-hex-2-enoyl-[acp] + NADPH + H+ => a hexanoyl-[acp] + NADP+  (CCO-CYTOSOL)
   Genes: SPO_RS03500 or fabI [SPO_RS00565] or SPO_RS22050 or fabI [SPO_RS10860]

26. RXN-9534, EC 1.3.1.10, 1.3.1.104, 1.3.1.39
   a (2E)-dodec-2-enoyl-[acp] + NADPH + H+ => a dodecanoyl-[acp] + NADP+  (CCO-CYTOSOL)
   Genes: SPO_RS03500 or fabI [SPO_RS00565] or SPO_RS22050 or fabI [SPO_RS10860]

27. 3.1.2.21-RXN
   a dodecanoyl-[acp] + H2O => a soluble [acyl-carrier protein] + laurate + H+  (CCO-CYTOSOL)

28. RXN-9542, EC 1.3.1.10, 1.3.1.104, 1.3.1.39
   a (2E)-hexadec-2-enoyl-[acp] + NADPH + H+ => a palmitoyl-[acp] + NADP+  (CCO-CYTOSOL)
   Genes: SPO_RS03500 or fabI [SPO_RS00565] or SPO_RS22050 or fabI [SPO_RS10860]

29. RXN-9549, EC 3.1.2.14
   a palmitoyl-[acp] + H2O => palmitate + a soluble [acyl-carrier protein] + H+  (CCO-CYTOSOL)

30. RXN-9623, EC 6.2.1.3
   palmitate + CoA + ATP => palmitoyl-CoA + diphosphate + AMP  (CCO-CYTOSOL)
   Genes: SPO_RS03420 or SPO_RS15225 or SPO_RS12880 or SPO_RS10495 or SPO_RS09395

31. RXN-9663, EC 1.3.1.9
   a (2E)-hexadec-2-enoyl-[acp] + NADH + H+ => a palmitoyl-[acp] + NAD+  (CCO-CYTOSOL)
   Genes: fabI [SPO_RS00565] or SPO_RS22050 or fabI [SPO_RS10860]

32. RXN-9661, EC 1.3.1.9
   a (2E)-dodec-2-enoyl-[acp] + NADH + H+ => a dodecanoyl-[acp] + NAD+  (CCO-CYTOSOL)
   Genes: fabI [SPO_RS00565] or SPO_RS22050 or fabI [SPO_RS10860]

Genes: SPO_RS12895, SPO_RS21250, SPO_RS02915, accC, accB, SPO_RS18320, accD, fabG, fabF, fabB, fabA, SPO_RS12660, fabZ, fabI, SPO_RS22050, SPO_RS03420, SPO_RS15225, SPO_RS12880, SPO_RS10495, SPO_RS09395, SPO_RS03500, fabD